One subsystem of Path2Models BMID000000140606, a genome-scale metabolic model of Actinobacillus pleuropneumoniae serotype 7 (strain AP76): 1 reaction and 3 genes.
The model assigns no subsystems; reactions are grouped by the KEGG pathway of their KEGG reaction, so a group may be only a fragment of its pathway. Arrows are two-way because the pipeline did not curate directions.

1. R05506, EC 2.3.1.-, 2.3.1.16
   CoA + 3-oxo-3-phenylpropionyl-CoA <-> acetyl-CoA(4-) + benzoyl-CoA  (intracellular)
   Genes: APP7_0946 or APP7_0965 or MetaCyc_GJI0_966_MONOMER
   KEGG R05506

Genes: APP7_0946, APP7_0965, MetaCyc_GJI0_966_MONOMER

Subsystem: Ethylbenzene degradation